Phenylalanine metabolism in Streptococcus sp. HSISS2
Subsystem of 1316411.3 (emmamglass/Bacterial_Pathogens_GENRE_Database), a genome-scale metabolic model of Streptococcus sp. HSISS2. It holds 12 reactions and 19 genes.
The model file names no subsystems; reactions are grouped by the subsystem or pathway that their identifiers have in BiGG, VMH, KEGG or MetaCyc, so a group may be only a fragment of its pathway.
Identifiers like cbae:COR50_09245 are KEGG genes, often of other species, which seem to stand in for this genome's matching genes.

1. Caffeoyl-CoA O-methyltransferase, EC 2.1.1.104
   Caffeoyl-CoA + S-Adenosyl-L-methionine ⇌ Feruloyl-CoA + S-Adenosyl-homocysteine + H+  (cytosol)
   Genes: cbae:COR50_09245

2. 2-hydroxy-6-ketononotrienedioate hydrolase, EC 3.7.1.-, 3.7.1.14
   2-Hydroxy-6-ketononatrienedioate + H2O → Fumarate + Oxopent-4-enoate + H+  (cytosol)
   Genes: bww:bwei_1512

3. 2-oxopent-4-enoate hydratase, EC 4.2.1.80
   Oxopent-4-enoate + H2O ⇌ 4-Hydroxy-2-oxovalerate  (cytosol)
   Genes: ebw:BWG_0239

4. 2-Hydroxy-6-Oxonona-2,4-Diene-1,9-Dioate Succinylhydrolase, EC 3.7.1.-, 3.7.1.14
   2-Hydroxy-6-oxonona-2,4-diene-1,9-dioate + H2O → Succinate + H+ + Oxopent-4-enoate  (cytosol)
   Genes: bww:bwei_1512

5. Acetaldehyde Dehydrogenase (Acetylating), EC 1.2.1.10
   NAD + CoA + Acetaldehyde ⇌ NADH + Acetyl-CoA + H+  (cytosol)
   Genes: seqi:A6J79_02320 or ssr:SALIVB_2019

6. 2-phenylacetamide amidohydrolase, EC 3.5.1.4
   2-Phenylacetamide + H2O + H+ ⇌ NH3 + PACT  (cytosol)
   Genes: vei:Veis_0353 or fbt:D770_25305 or seqi:A6J79_08240 or lagg:B0E33_10030

7. Phenylacetate-Coa Ligase, EC 6.2.1.30
   PACT + ATP + CoA → PPi + AMP + 2 H+ + Phenylacetyl-CoA  (cytosol)
   Genes: dba:Dbac_1405 or dalk:DSCA_28400 or dwd:DSCW_47150

8. Phenylacetyl-Coa:Oxygen Oxidoreductase (1,2-Epoxidizing), EC 1.14.13.149
   O2 + Phenylacetyl-CoA + NADPH + H+ → 2-(1,2-Epoxy-1,2-dihydrophenyl)acetyl-CoA + H2O + NADP  (cytosol)
   Genes: afq:AFA_11855

9. R09840, EC 3.1.2.-
   H2O + Phenylacetyl-CoA → 2-phenylacetate + CoA + H+  (cytosol)
   Genes: cls:CXIVA_02670

10. D-phenylalanine:(acceptor) oxidoreductase (deaminating), EC 1.4.99.1
   D-Phenylalanine + H2O + A ⇌ NH3 + Phenylpyruvate + AH2  (cytosol)
   Genes: bfx:BC359_12490 or lwi:UE46_06925

11. Phenylalanine Transaminase, EC 2.6.1.1, 2.6.1.5, 2.6.1.57
   L-Glutamate + Phenylpyruvate ⇌ 2-Oxoglutarate + L-Phenylalanine  (cytosol)
   Genes: mdv:C5Q96_00430 or tba:TERMP_01282

12. 2,3-Dehydroadipyl-Coa Hydratase, EC 4.2.1.17
   (3S)-3-Hydroxyadipyl-CoA ⇌ 5-Carboxy-2-pentenoyl-CoA + H2O  (cytosol)
   Genes: dex:HWD60_13890

Genes: cbae:COR50_09245, bww:bwei_1512, afq:AFA_11855, seqi:A6J79_02320, ssr:SALIVB_2019, dba:Dbac_1405, dalk:DSCA_28400, dwd:DSCW_47150, mdv:C5Q96_00430, tba:TERMP_01282, cls:CXIVA_02670, vei:Veis_0353, fbt:D770_25305, seqi:A6J79_08240, lagg:B0E33_10030, ebw:BWG_0239, bfx:BC359_12490, lwi:UE46_06925, dex:HWD60_13890